Carbon metabolism - Thalassotalea sp. HSM 43
KEGG pathway tht01200
Organism: Thalassotalea sp. HSM 43 (Prokaryotes > Bacteria > other Gammaproteobacteria > Thalassotalea)
Derived from the reference map by orthology, which does not show that the pathway is active here.
Class: Pathway map

[Pentose phosphate pathway (Pentose phosphate cycle) (module M00004, complete in this genome)]
1) beta-D-Glucose 6-phosphate => D-Glucono-1,5-lactone 6-phosphate. beta-D-Glucose 6-phosphate + NADP+ <=> D-Glucono-1,5-lactone 6-phosphate + NADPH + H+ (R02736, EC 1.1.1.363, 1.1.1.49). Catalysed by glucose-6-phosphate 1-dehydrogenase: zwf (E2K93_17595). Alternatively: beta-D-Glucose 6-phosphate + NAD+ <=> D-Glucono-1,5-lactone 6-phosphate + NADH + H+ (R10907, EC 1.1.1.363). Catalysed by glucose-6-phosphate 1-dehydrogenase: zwf.
2) D-Glucono-1,5-lactone 6-phosphate => 6-Phospho-D-gluconate. D-Glucono-1,5-lactone 6-phosphate + H2O <=> 6-Phospho-D-gluconate (R02035, EC 3.1.1.31). Catalysed by 6-phosphogluconolactonase: pgl (E2K93_17590); 6-phosphogluconolactonase: E2K93_07500.
3) 6-Phospho-D-gluconate => D-Ribulose 5-phosphate. 6-Phospho-D-gluconate + NADP+ <=> D-Ribulose 5-phosphate + CO2 + NADPH + H+ (R01528, EC 1.1.1.44). Catalysed by 6-phosphogluconate dehydrogenase: gndA (E2K93_17550). Alternatively: 6-Phospho-D-gluconate + NAD+ <=> D-Ribulose 5-phosphate + CO2 + NADH + H+ (R10221, EC 1.1.1.343). Catalysed by 6-phosphogluconate dehydrogenase: gndA.
4) D-Ribulose 5-phosphate <=> D-Xylulose 5-phosphate (R01529, EC 5.1.3.1). Catalysed by ribulose-phosphate 3-epimerase: E2K93_09910.
5) From the product of step 3: D-Ribulose 5-phosphate <=> D-Ribose 5-phosphate. D-Ribose 5-phosphate <=> D-Ribulose 5-phosphate (R01056, EC 5.3.1.6). Catalysed by ribose 5-phosphate isomerase A: rpiA (E2K93_03980).
6) D-Ribose 5-phosphate + D-Xylulose 5-phosphate <=> Sedoheptulose 7-phosphate + D-Glyceraldehyde 3-phosphate. Sedoheptulose 7-phosphate + D-Glyceraldehyde 3-phosphate <=> D-Ribose 5-phosphate + D-Xylulose 5-phosphate (R01641, EC 2.2.1.1). Catalysed by transketolase: tkt (E2K93_02925), tkt (E2K93_10665).
7) Sedoheptulose 7-phosphate + D-Glyceraldehyde 3-phosphate <=> D-Erythrose 4-phosphate + D-Fructose 6-phosphate (R08575, EC 2.2.1.2). Catalysed by transaldolase: tal (E2K93_04070).
8) D-Erythrose 4-phosphate + D-Xylulose 5-phosphate <=> D-Fructose 6-phosphate + D-Glyceraldehyde 3-phosphate. D-Fructose 6-phosphate + D-Glyceraldehyde 3-phosphate <=> D-Erythrose 4-phosphate + D-Xylulose 5-phosphate (R01067, EC 2.2.1.1). Catalysed by transketolase: tkt.
9) D-Fructose 6-phosphate <=> alpha-D-Glucose 6-phosphate. alpha-D-Glucose 6-phosphate <=> D-Fructose 6-phosphate (R13199, EC 5.3.1.9). Catalysed by glucose-6-phosphate isomerase: E2K93_10660.
10) alpha-D-Glucose 6-phosphate <=> beta-D-Glucose 6-phosphate (R02739, EC 5.3.1.9). Catalysed by glucose-6-phosphate isomerase: E2K93_10660.

[Glycolysis (Embden-Meyerhof pathway), glucose => pyruvate (module M00001, complete in this genome)]
1) alpha-D-Glucose => alpha-D-Glucose 6-phosphate. ATP + alpha-D-Glucose <=> ADP + alpha-D-Glucose 6-phosphate (R01786, EC 2.7.1.2). Catalysed by glucokinase: E2K93_17580.
2) alpha-D-Glucose 6-phosphate <=> D-Fructose 6-phosphate. Reaction R13199 (E2K93_10660), as in step 9 of module M00004.
3) D-Fructose 6-phosphate => D-Fructose 1,6-bisphosphate. ATP + D-Fructose 6-phosphate <=> ADP + D-Fructose 1,6-bisphosphate (R00756, EC 2.7.1.11). Catalysed by 6-phosphofructokinase 1: E2K93_17610.
4) D-Fructose 1,6-bisphosphate <=> Glycerone phosphate + D-Glyceraldehyde 3-phosphate (R01068, EC 4.1.2.13). Catalysed by fructose-bisphosphate aldolase, class II: E2K93_02940, fbaA (E2K93_04445).
5) Glycerone phosphate <=> D-Glyceraldehyde 3-phosphate. D-Glyceraldehyde 3-phosphate <=> Glycerone phosphate (R01015, EC 5.3.1.1). Catalysed by triosephosphate isomerase (TIM): E2K93_00515.
6) D-Glyceraldehyde 3-phosphate <=> 3-Phospho-D-glyceroyl phosphate. D-Glyceraldehyde 3-phosphate + Orthophosphate + NAD+ <=> 3-Phospho-D-glyceroyl phosphate + NADH + H+ (R01061, EC 1.2.1.12). Catalysed by glyceraldehyde 3-phosphate dehydrogenase (phosphorylating): E2K93_17540, gap (E2K93_17555).
7) 3-Phospho-D-glyceroyl phosphate <=> 3-Phospho-D-glycerate. ATP + 3-Phospho-D-glycerate <=> ADP + 3-Phospho-D-glyceroyl phosphate (R01512, EC 2.7.2.3). Catalysed by phosphoglycerate kinase: E2K93_02935.
8) 3-Phospho-D-glycerate <=> 2-Phospho-D-glycerate. 2-Phospho-D-glycerate <=> 3-Phospho-D-glycerate (R01518, EC 5.4.2.12). Catalysed by 2,3-bisphosphoglycerate-independent phosphoglycerate mutase: E2K93_07075.
9) 2-Phospho-D-glycerate <=> Phosphoenolpyruvate. 2-Phospho-D-glycerate <=> Phosphoenolpyruvate + H2O (R00658, EC 4.2.1.11). Catalysed by enolase 1/2/3: E2K93_12120.
10) Phosphoenolpyruvate => Pyruvate. ATP + Pyruvate <=> ADP + Phosphoenolpyruvate (R00200, EC 2.7.1.40). Catalysed by pyruvate kinase: pyk (E2K93_17605).

[Citrate cycle (TCA cycle, Krebs cycle) (module M00009, complete in this genome)]
1) Acetyl-CoA + Oxaloacetate <=> Citrate. Citrate + CoA <=> Acetyl-CoA + H2O + Oxaloacetate (R00351, EC 2.3.3.1, 2.3.3.5). Catalysed by citrate synthase: E2K93_15160; 2-methylcitrate synthase: prpC (E2K93_16205).
2) Citrate => Isocitrate. Citrate <=> cis-Aconitate + H2O (R01325, EC 4.2.1.3). Catalysed by aconitate hydratase 2 / 2-methylisocitrate dehydratase: acnB (E2K93_10885). Then: Isocitrate <=> cis-Aconitate + H2O (R01900, EC 4.2.1.3). Catalysed by aconitate hydratase 2 / 2-methylisocitrate dehydratase: acnB. Alternatively: Citrate <=> Isocitrate (R01324, EC 4.2.1.3). Catalysed by aconitate hydratase 2 / 2-methylisocitrate dehydratase: acnB.
3) Isocitrate => 2-Oxoglutarate. Isocitrate + NADP+ <=> Oxalosuccinate + NADPH + H+ (R01899, EC 1.1.1.42). Catalysed by isocitrate dehydrogenase: E2K93_16980. Then: Oxalosuccinate <=> 2-Oxoglutarate + CO2 (R00268, EC 1.1.1.42). Catalysed by isocitrate dehydrogenase: E2K93_16980. Alternatively: Isocitrate + NADP+ <=> 2-Oxoglutarate + CO2 + NADPH + H+ (R00267, EC 1.1.1.42). Catalysed by isocitrate dehydrogenase: E2K93_16980. Alternatively: Isocitrate + NAD+ <=> 2-Oxoglutarate + CO2 + NADH + H+ (R00709, EC 1.1.1.41). Catalysed by isocitrate dehydrogenase (NAD+): E2K93_01940.
4) 2-Oxoglutarate + Enzyme N6-(lipoyl)lysine => [Dihydrolipoyllysine-residue succinyltransferase] S-succinyldihydrolipoyllysine. 2-Oxoglutarate + Thiamin diphosphate <=> 3-Carboxy-1-hydroxypropyl-ThPP + CO2 (R00621, EC 1.2.4.2). Catalysed by 2-oxoglutarate dehydrogenase E1 component: E2K93_15185. Then: 3-Carboxy-1-hydroxypropyl-ThPP + Enzyme N6-(lipoyl)lysine <=> [Dihydrolipoyllysine-residue succinyltransferase] S-succinyldihydrolipoyllysine + Thiamin diphosphate (R03316, EC 1.2.4.2). Catalysed by 2-oxoglutarate dehydrogenase E1 component: E2K93_15185. Alternatively: 2-Oxoglutarate + Enzyme N6-(lipoyl)lysine <=> [Dihydrolipoyllysine-residue succinyltransferase] S-succinyldihydrolipoyllysine + CO2 (R01700, EC 1.2.4.2). Catalysed by 2-oxoglutarate dehydrogenase E1 component: E2K93_15185.
5) [Dihydrolipoyllysine-residue succinyltransferase] S-succinyldihydrolipoyllysine => Succinyl-CoA + Enzyme N6-(dihydrolipoyl)lysine. Succinyl-CoA + Enzyme N6-(dihydrolipoyl)lysine <=> CoA + [Dihydrolipoyllysine-residue succinyltransferase] S-succinyldihydrolipoyllysine (R02570, EC 2.3.1.61). Catalysed by 2-oxoglutarate dehydrogenase E2 component (dihydrolipoamide succinyltransferase): odhB (E2K93_15190).
6) Enzyme N6-(dihydrolipoyl)lysine => Enzyme N6-(lipoyl)lysine. Enzyme N6-(dihydrolipoyl)lysine + NAD+ <=> Enzyme N6-(lipoyl)lysine + NADH + H+ (R07618, EC 1.8.1.4). Catalysed by dihydrolipoyl dehydrogenase: lpdA (E2K93_10855).
Alternative to steps 4-5: 2-Oxoglutarate <=> Succinyl-CoA. 2 Reduced ferredoxin + Succinyl-CoA + CO2 + 2 H+ <=> 2 Oxidized ferredoxin + 2-Oxoglutarate + CoA (R01197, EC 1.2.7.11, 1.2.7.3). Catalysed by 2-oxoglutarate/2-oxoacid ferredoxin oxidoreductase subunit alpha: E2K93_16350; 2-oxoglutarate/2-oxoacid ferredoxin oxidoreductase subunit beta: E2K93_16345.
7) Succinyl-CoA <=> Succinate. ATP + Succinate + CoA <=> ADP + Orthophosphate + Succinyl-CoA (R00405, EC 6.2.1.5). Catalysed by succinyl-CoA synthetase alpha subunit: sucD (E2K93_15270); succinyl-CoA synthetase beta subunit: sucC (E2K93_15265).
8) Succinate <=> Fumarate. Quinone + Succinate <=> Hydroquinone + Fumarate (R02164, EC 1.3.5.1). Catalysed by succinate dehydrogenase flavoprotein subunit: sdhA (E2K93_15175); succinate dehydrogenase iron-sulfur subunit: E2K93_15180; succinate dehydrogenase cytochrome b subunit: sdhC (E2K93_15165); succinate dehydrogenase membrane anchor subunit: sdhD (E2K93_15170).
9) Fumarate <=> (S)-Malate. (S)-Malate <=> Fumarate + H2O (R01082, EC 4.2.1.2). Catalysed by fumarate hydratase, class I: E2K93_01105.
10) (S)-Malate <=> Oxaloacetate. (S)-Malate + NAD+ <=> Oxaloacetate + NADH + H+ (R00342, EC 1.1.1.37). Catalysed by malate dehydrogenase: mdh (E2K93_10935).

[Methylcitrate cycle (module M00982, complete in this genome)]
1) Oxaloacetate + Propanoyl-CoA <=> 2-Methylcitrate. 2-Methylcitrate + CoA <=> Propanoyl-CoA + Oxaloacetate + H2O (R00931, EC 2.3.3.5). Catalysed by 2-methylcitrate synthase: prpC.
2) 2-Methylcitrate => 2-Methyl-trans-aconitate. 2-Methylcitrate <=> 2-Methyl-trans-aconitate + H2O (R11263, EC 4.2.1.117). Catalysed by 2-methylcitrate dehydratase (2-methyl-trans-aconitate forming): acnD (E2K93_16210).
3) 2-Methyl-trans-aconitate <=> (Z)-But-2-ene-1,2,3-tricarboxylate (R11264, EC 5.3.3.-). Catalysed by 2-methylaconitate isomerase: prpF (E2K93_16215).
4) (Z)-But-2-ene-1,2,3-tricarboxylate <=> (2S,3R)-3-Hydroxybutane-1,2,3-tricarboxylate. (2S,3R)-3-Hydroxybutane-1,2,3-tricarboxylate <=> (Z)-But-2-ene-1,2,3-tricarboxylate + H2O (R04425, EC 4.2.1.99). Catalysed by aconitate hydratase 2 / 2-methylisocitrate dehydratase: acnB.
5) (2S,3R)-3-Hydroxybutane-1,2,3-tricarboxylate <=> Succinate. (2S,3R)-3-Hydroxybutane-1,2,3-tricarboxylate <=> Pyruvate + Succinate (R00409, EC 4.1.3.30). Catalysed by methylisocitrate lyase: prpB (E2K93_16200).
6) Succinate <=> Fumarate. Reaction R02164 (sdhA, E2K93_15180, sdhC, sdhD), as in step 8 of module M00009.
7) Fumarate <=> (S)-Malate. Reaction R01082 (E2K93_01105), as in step 9 of module M00009.
8) (S)-Malate <=> Oxaloacetate. Reaction R00342 (mdh), as in step 10 of module M00009.

[Entner-Doudoroff pathway, glucose-6P => glyceraldehyde-3P + pyruvate (module M00008, complete in this genome)]
1) beta-D-Glucose 6-phosphate => D-Glucono-1,5-lactone 6-phosphate. Reaction R02736 (zwf), as in step 1 of module M00004.
2) D-Glucono-1,5-lactone 6-phosphate => 6-Phospho-D-gluconate. Reaction R02035 (pgl, E2K93_07500), as in step 2 of module M00004.
3) 6-Phospho-D-gluconate => 2-Dehydro-3-deoxy-6-phospho-D-gluconate. 6-Phospho-D-gluconate <=> 2-Dehydro-3-deoxy-6-phospho-D-gluconate + H2O (R02036, EC 4.2.1.12). Catalysed by phosphogluconate dehydratase: E2K93_17585.
4) 2-Dehydro-3-deoxy-6-phospho-D-gluconate <=> D-Glyceraldehyde 3-phosphate + Pyruvate (R05605, EC 4.1.2.14). Catalysed by 2-dehydro-3-deoxyphosphogluconate aldolase / (4S)-4-hydroxy-2-oxoglutarate aldolase: eda (E2K93_04450), E2K93_17575.

[Glycine cleavage system (module M00621, complete in this genome)]
1) Glycine + Lipoylprotein <=> [Protein]-S8-aminomethyldihydrolipoyllysine + CO2 (R03425, EC 1.4.4.2). Catalysed by glycine cleavage system P protein (glycine dehydrogenase): gcvP (E2K93_03915).
2) [Protein]-S8-aminomethyldihydrolipoyllysine + Tetrahydrofolate <=> Dihydrolipoylprotein + 5,10-Methylenetetrahydrofolate + Ammonia (R04125, EC 2.1.2.10). Catalysed by glycine cleavage system T protein (aminomethyltransferase): gcvT (E2K93_03925).
3) Dihydrolipoylprotein => Lipoylprotein. Dihydrolipoylprotein + NAD+ <=> Lipoylprotein + NADH + H+ (R03815, EC 1.8.1.4). Catalysed by dihydrolipoyl dehydrogenase: lpdA.
4) From the substrate of step 2: Glycine + Tetrahydrofolate => Ammonia + 5,10-Methylenetetrahydrofolate. Glycine + Tetrahydrofolate + NAD+ <=> 5,10-Methylenetetrahydrofolate + Ammonia + CO2 + NADH + H+ (R01221, EC 1.4.1.27). Catalysed by glycine cleavage system P protein (glycine dehydrogenase): gcvP; dihydrolipoyl dehydrogenase: lpdA; glycine cleavage system T protein (aminomethyltransferase): gcvT; glycine cleavage system H protein: gcvH (E2K93_03920).

[Serine biosynthesis, glycerate-3P => serine (module M00020, complete in this genome)]
1) 3-Phospho-D-glycerate => 3-Phosphonooxypyruvate. 3-Phospho-D-glycerate + NAD+ <=> 3-Phosphonooxypyruvate + NADH + H+ (R01513, EC 1.1.1.95). Catalysed by D-3-phosphoglycerate dehydrogenase / 2-oxoglutarate reductase: serA (E2K93_03985).
2) 3-Phosphonooxypyruvate => O-Phospho-L-serine. O-Phospho-L-serine + 2-Oxoglutarate <=> 3-Phosphonooxypyruvate + L-Glutamate (R04173, EC 2.6.1.52). Catalysed by phosphoserine aminotransferase: serC (E2K93_16020).
3) O-Phospho-L-serine => L-Serine. O-Phospho-L-serine + H2O <=> L-Serine + Orthophosphate (R00582, EC 3.1.3.3). Catalysed by phosphoserine phosphatase: serB (E2K93_12525).

[Cysteine biosynthesis, serine => cysteine (module M00021, complete in this genome)]
1) L-Serine => O-Acetyl-L-serine. L-Serine + Acetyl-CoA <=> O-Acetyl-L-serine + CoA (R00586, EC 2.3.1.30). Catalysed by serine O-acetyltransferase: E2K93_07180, cysE (E2K93_12665).
2) O-Acetyl-L-serine + Hydrogen sulfide => L-Cysteine. O-Acetyl-L-serine + Hydrogen sulfide <=> L-Cysteine + Acetate (R00897, EC 2.5.1.47). Catalysed by cysteine synthase: cysK (E2K93_14940).

[Phosphate acetyltransferase-acetate kinase pathway, acetyl-CoA => acetate (module M00579, complete in this genome)]
1) Acetyl-CoA <=> Acetyl phosphate. Acetyl-CoA + Orthophosphate <=> CoA + Acetyl phosphate (R00230, EC 2.3.1.8). Catalysed by phosphate acetyltransferase: E2K93_00865.
2) Acetyl phosphate <=> Acetate. ATP + Acetate <=> ADP + Acetyl phosphate (R00315, EC 2.7.2.1). Catalysed by acetate kinase: E2K93_00870.

[Reductive pentose phosphate cycle (Calvin cycle) (module M00165, partly present)]
1) CO2 + D-Ribulose 1,5-bisphosphate => 3-Phospho-D-glycerate. Reaction R00024. No gene is listed for this step.
2) 3-Phospho-D-glycerate <=> 3-Phospho-D-glyceroyl phosphate. Reaction R01512 (E2K93_02935), as in step 7 of module M00001.
3) 3-Phospho-D-glyceroyl phosphate <=> D-Glyceraldehyde 3-phosphate. Reaction R01061 (E2K93_17540, gap), as in step 6 of module M00001.
4) D-Glyceraldehyde 3-phosphate <=> Glycerone phosphate. Reaction R01015 (E2K93_00515), as in step 5 of module M00001.
5) D-Glyceraldehyde 3-phosphate + Glycerone phosphate <=> D-Fructose 1,6-bisphosphate. Reaction R01068 (E2K93_02940, fbaA), as in step 4 of module M00001.
6) D-Fructose 1,6-bisphosphate => D-Fructose 6-phosphate. D-Fructose 1,6-bisphosphate + H2O <=> D-Fructose 6-phosphate + Orthophosphate (R00762, EC 3.1.3.11). Catalysed by fructose-1,6-bisphosphatase I: E2K93_04440, E2K93_05185.
7) D-Fructose 6-phosphate + D-Glyceraldehyde 3-phosphate <=> D-Erythrose 4-phosphate + D-Xylulose 5-phosphate. Reaction R01067 (tkt), as in step 8 of module M00004.
8) D-Erythrose 4-phosphate + Glycerone phosphate => Sedoheptulose 1,7-bisphosphate. Sedoheptulose 1,7-bisphosphate <=> Glycerone phosphate + D-Erythrose 4-phosphate (R01829, EC 4.1.2.13). Catalysed by fructose-bisphosphate aldolase, class II: E2K93_02940, fbaA.
9) From the product of step 7: D-Erythrose 4-phosphate + D-Fructose 6-phosphate <=> Sedoheptulose 7-phosphate + D-Glyceraldehyde 3-phosphate. Reaction R08575 (tal), as in step 7 of module M00004.
10) From the product of step 8: Sedoheptulose 1,7-bisphosphate => Sedoheptulose 7-phosphate. Reaction R01845. No gene is listed for this step.
11) Sedoheptulose 7-phosphate + D-Glyceraldehyde 3-phosphate <=> D-Ribose 5-phosphate + D-Xylulose 5-phosphate. Reaction R01641 (tkt), as in step 6 of module M00004.
12) D-Ribose 5-phosphate <=> D-Ribulose 5-phosphate. Reaction R01056 (rpiA), as in step 5 of module M00004.
13) From the product of step 11: D-Xylulose 5-phosphate <=> D-Ribulose 5-phosphate. Reaction R01529 (E2K93_09910), as in step 4 of module M00004.
14) D-Ribulose 5-phosphate => D-Ribulose 1,5-bisphosphate. Reaction R01523. No gene is listed for this step.

[Reductive citrate cycle (Arnon-Buchanan cycle) (module M00173, partly present)]
1) Acetyl-CoA <=> Pyruvate. 2 Reduced ferredoxin + Acetyl-CoA + CO2 + 2 H+ <=> 2 Oxidized ferredoxin + Pyruvate + CoA (R01196, EC 1.2.7.11). Catalysed by 2-oxoglutarate/2-oxoacid ferredoxin oxidoreductase subunit alpha: E2K93_16350; 2-oxoglutarate/2-oxoacid ferredoxin oxidoreductase subunit beta: E2K93_16345.
2) Pyruvate => Phosphoenolpyruvate. ATP + Pyruvate + H2O <=> AMP + Phosphoenolpyruvate + Orthophosphate (R00199, EC 2.7.9.2). Catalysed by pyruvate, water dikinase: ppsA (E2K93_16915).
3) Phosphoenolpyruvate => Oxaloacetate. Reaction R00345. No gene is listed for this step.
4) Oxaloacetate <=> (S)-Malate. Reaction R00342 (mdh), as in step 10 of module M00009.
5) (S)-Malate <=> Fumarate. Reaction R01082 (E2K93_01105), as in step 9 of module M00009.
6) Fumarate <=> Succinate. Reaction R02164 (sdhA, E2K93_15180, sdhC, sdhD), as in step 8 of module M00009.
7) Succinate <=> Succinyl-CoA. Reaction R00405 (sucD, sucC), as in step 7 of module M00009.
8) Succinyl-CoA <=> 2-Oxoglutarate. Reaction R01197 (E2K93_16350, E2K93_16345), as in the alternative to steps 4-5 of module M00009.
9) 2-Oxoglutarate <=> Isocitrate. Reaction R00267 (E2K93_16980), as in step 3 of module M00009.
10) Isocitrate => cis-Aconitate. Reaction R01900 (acnB), as in step 2 of module M00009.
11) cis-Aconitate => Citrate. Reaction R01325 (acnB), as in step 2 of module M00009.
12) Citrate => (3S)-Citryl-CoA. Reaction R01322. No gene is listed for this step.
13) (3S)-Citryl-CoA => Oxaloacetate + Acetyl-CoA. Reaction R00354. No gene is listed for this step.

[Further reactions]
Acetyl-CoA => Malonyl-CoA. ATP + Acetyl-CoA + HCO3- <=> ADP + Orthophosphate + Malonyl-CoA (R00742, EC 6.4.1.2). Catalysed by acetyl-CoA carboxylase, biotin carboxylase subunit: accC (E2K93_05710); acetyl-CoA carboxylase carboxyl transferase subunit alpha: accA (E2K93_14705); acetyl-CoA carboxylase carboxyl transferase subunit beta: E2K93_13325; acetyl-CoA carboxylase biotin carboxyl carrier protein: E2K93_05705.
3-Hydroxypropionyl-CoA => Propenoyl-CoA. 3-Hydroxypropionyl-CoA <=> Propenoyl-CoA + H2O (R03045, EC 4.2.1.17). Catalysed by 3-hydroxyacyl-CoA dehydrogenase / enoyl-CoA hydratase / 3-hydroxybutyryl-CoA epimerase: fadJ (E2K93_02640); 3-hydroxyacyl-CoA dehydrogenase / enoyl-CoA hydratase / 3-hydroxybutyryl-CoA epimerase / enoyl-CoA isomerase: fadB (E2K93_05250).
(S)-Methylmalonyl-CoA => (R)-Methylmalonyl-CoA. (R)-Methylmalonyl-CoA <=> (S)-Methylmalonyl-CoA (R02765, EC 5.1.99.1). Catalysed by methylmalonyl-CoA/ethylmalonyl-CoA epimerase: E2K93_09135.
L-erythro-3-Methylmalyl-CoA <=> 2-Methylfumaryl-CoA. L-erythro-3-Methylmalyl-CoA <=> 2-Methylfumaryl-CoA + H2O (R05076, EC 4.2.1.148). Catalysed by 2-methylfumaryl-CoA hydratase: E2K93_09440.
Crotonoyl-CoA <=> (S)-3-Hydroxybutanoyl-CoA. (S)-3-Hydroxybutanoyl-CoA <=> Crotonoyl-CoA + H2O (R03026, EC 4.2.1.17). Catalysed by 3-hydroxyacyl-CoA dehydrogenase / enoyl-CoA hydratase / 3-hydroxybutyryl-CoA epimerase: fadJ; 3-hydroxyacyl-CoA dehydrogenase / enoyl-CoA hydratase / 3-hydroxybutyryl-CoA epimerase / enoyl-CoA isomerase: fadB.
(S)-3-Hydroxybutanoyl-CoA <=> Acetoacetyl-CoA. (S)-3-Hydroxybutanoyl-CoA + NAD+ <=> Acetoacetyl-CoA + NADH + H+ (R01975, EC 1.1.1.35). Catalysed by 3-hydroxyacyl-CoA dehydrogenase / enoyl-CoA hydratase / 3-hydroxybutyryl-CoA epimerase: fadJ; 3-hydroxyacyl-CoA dehydrogenase / enoyl-CoA hydratase / 3-hydroxybutyryl-CoA epimerase / enoyl-CoA isomerase: fadB.
Acetoacetyl-CoA <=> Acetyl-CoA. 2 Acetyl-CoA <=> CoA + Acetoacetyl-CoA (R00238, EC 2.3.1.9). Catalysed by acetyl-CoA C-acetyltransferase: E2K93_14195, E2K93_14320, E2K93_14335, E2K93_16500.
(2S)-Ethylmalonyl-CoA <=> (2R)-Ethylmalonyl-CoA (R09979, EC 5.1.99.1). Catalysed by methylmalonyl-CoA/ethylmalonyl-CoA epimerase: E2K93_09135.
Glycine => L-Serine. 5,10-Methylenetetrahydrofolate + Glycine + H2O <=> Tetrahydrofolate + L-Serine (R00945, EC 2.1.2.1). Catalysed by glycine hydroxymethyltransferase: E2K93_12705.
Hydroxypyruvate => D-Glycerate. D-Glycerate + NAD+ <=> Hydroxypyruvate + NADH + H+ (R01388, EC 1.1.1.29). Catalysed by glycerate dehydrogenase: E2K93_05040.
(S)-Malate <=> Pyruvate. (S)-Malate + NAD+ <=> Pyruvate + CO2 + NADH + H+ (R00214, EC 1.1.1.38). Catalysed by malate dehydrogenase (oxaloacetate-decarboxylating): E2K93_11770.
Acetate => Acetyl-CoA. ATP + Acetate + CoA <=> AMP + Diphosphate + Acetyl-CoA (R00235, EC 6.2.1.1). Catalysed by acetyl-CoA synthetase: E2K93_09450, acs (E2K93_12955).
10-Formyltetrahydrofolate => 5,10-Methenyltetrahydrofolate. 5,10-Methenyltetrahydrofolate + H2O <=> 10-Formyltetrahydrofolate + H+ (R01655, EC 3.5.4.9). Catalysed by methylenetetrahydrofolate dehydrogenase (NADP+) / methenyltetrahydrofolate cyclohydrolase: folD (E2K93_00860), folD (E2K93_12735).
5,10-Methenyltetrahydrofolate => 5,10-Methylenetetrahydrofolate. 5,10-Methylenetetrahydrofolate + NADP+ <=> 5,10-Methenyltetrahydrofolate + NADPH (R01220, EC 1.5.1.5). Catalysed by methylenetetrahydrofolate dehydrogenase (NADP+) / methenyltetrahydrofolate cyclohydrolase: folD.
5,10-Methylenetetrahydrofolate => 5-Methyltetrahydrofolate. 5-Methyltetrahydrofolate + NAD+ <=> 5,10-Methylenetetrahydrofolate + NADH + H+ (R07168, EC 1.5.1.54). Catalysed by methylenetetrahydrofolate reductase (NADH): metF (E2K93_09820).
3-Oxopropanoate => Acetyl-CoA. 3-Oxopropanoate + CoA + NAD+ <=> Acetyl-CoA + CO2 + NADH + H+ (R00705, EC 1.2.1.18, 1.2.1.27). Catalysed by malonate-semialdehyde dehydrogenase (acetylating) / methylmalonate-semialdehyde dehydrogenase: E2K93_05145.
3-Oxopropanoate => Acetyl-CoA. 3-Oxopropanoate + CoA + NADP+ <=> Acetyl-CoA + CO2 + NADPH + H+ (R00706, EC 1.2.1.18). Catalysed by malonate-semialdehyde dehydrogenase (acetylating) / methylmalonate-semialdehyde dehydrogenase: E2K93_05145.
2-Dehydro-3-deoxy-D-gluconate => 2-Dehydro-3-deoxy-6-phospho-D-gluconate. ATP + 2-Dehydro-3-deoxy-D-gluconate <=> ADP + 2-Dehydro-3-deoxy-6-phospho-D-gluconate (R01541, EC 2.7.1.45). Catalysed by 2-dehydro-3-deoxygluconokinase: E2K93_04455.
Oxaloacetate => Phosphoenolpyruvate. ATP + Oxaloacetate <=> ADP + Phosphoenolpyruvate + CO2 (R00341, EC 4.1.1.49). Catalysed by phosphoenolpyruvate carboxykinase (ATP): pckA (E2K93_09615).
(S)-Malate <=> Pyruvate + CO2. (S)-Malate + NADP+ <=> Pyruvate + CO2 + NADPH + H+ (R00216, EC 1.1.1.40). Catalysed by malate dehydrogenase (oxaloacetate-decarboxylating)(NADP+): E2K93_09800.
D-Ribose 5-phosphate <=> 5-Phospho-alpha-D-ribose 1-diphosphate. ATP + D-Ribose 5-phosphate <=> AMP + 5-Phospho-alpha-D-ribose 1-diphosphate (R01049, EC 2.7.6.1). Catalysed by ribose-phosphate pyrophosphokinase: E2K93_02045.
Pyruvate => Acetyl-CoA. Pyruvate + CoA + NAD+ <=> Acetyl-CoA + CO2 + NADH + H+ (R00209, EC 1.2.1.104). Catalysed by pyruvate dehydrogenase E1 component: aceE (E2K93_10845); dihydrolipoyl dehydrogenase: lpdA; pyruvate dehydrogenase E2 component (dihydrolipoyllysine-residue acetyltransferase): aceF (E2K93_10850).
Crotonoyl-CoA => Butanoyl-CoA. Butanoyl-CoA + NAD+ <=> Crotonoyl-CoA + NADH + H+ (R01171, EC 1.3.1.44). Catalysed by enoyl-[acyl-carrier protein] reductase / trans-2-enoyl-CoA reductase (NAD+): E2K93_12340.
2-Oxoglutarate => Succinyl-CoA. 2-Oxoglutarate + CoA + NAD+ <=> Succinyl-CoA + CO2 + NADH + H+ (R08549, EC 1.2.1.105). Catalysed by 2-oxoglutarate dehydrogenase E1 component: E2K93_15185; dihydrolipoyl dehydrogenase: lpdA; 2-oxoglutarate dehydrogenase E2 component (dihydrolipoamide succinyltransferase): odhB.
alpha-D-Glucose 6-phosphate <=> beta-D-Fructose 6-phosphate (R02740, EC 5.3.1.9). Catalysed by glucose-6-phosphate isomerase: E2K93_10660.
L-Serine => Ammonia + Pyruvate. L-Serine <=> Pyruvate + Ammonia (R00220, EC 4.3.1.17, 4.3.1.19). Catalysed by L-serine dehydratase: E2K93_01120; threonine dehydratase: ilvA (E2K93_07850).
Ammonia => Carbamoyl phosphate. ATP + Ammonia + HCO3- <=> ADP + Carbamoyl phosphate + H2O (R00150, EC 2.7.2.2). Catalysed by carbamate kinase: arcC (E2K93_11240).
Formate => CO2. Formate + NAD+ <=> H+ + CO2 + NADH (R00519, EC 1.17.1.9). Catalysed by formate dehydrogenase major subunit: E2K93_13170; formate dehydrogenase iron-sulfur subunit: E2K93_13175; formate dehydrogenase subunit gamma: E2K93_13180.
D-Gluconic acid => 6-Phospho-D-gluconate. ATP + D-Gluconic acid <=> ADP + 6-Phospho-D-gluconate (R01737, EC 2.7.1.12). Catalysed by gluconokinase: E2K93_07725.
Formaldehyde => Formate. S-Formylglutathione + H2O <=> Formate + Glutathione (R00527, EC 3.1.2.12). Catalysed by S-formylglutathione hydrolase: fghA (E2K93_00225).
Formaldehyde => Formate. S-(Hydroxymethyl)glutathione + NAD+ <=> S-Formylglutathione + NADH + H+ (R06983, EC 1.1.1.284). Catalysed by S-(hydroxymethyl)glutathione dehydrogenase / alcohol dehydrogenase: E2K93_00230.

[Modules complete in this genome]
Serine biosynthesis, glycerate-3P => serine (M00020)
Cysteine biosynthesis, serine => cysteine (M00021)
Citrate cycle, first carbon oxidation, oxaloacetate => 2-oxoglutarate (M00010)
Citrate cycle, second carbon oxidation, 2-oxoglutarate => oxaloacetate (M00011)
Glycolysis, core module involving three-carbon compounds (M00002)
Pentose phosphate pathway (Pentose phosphate cycle) (M00004)
PRPP biosynthesis, ribose-5P => PRPP (M00005)
Pentose phosphate pathway, oxidative phase, glucose-6P => ribulose-5P (M00006)
Glycolysis (Embden-Meyerhof pathway), glucose => pyruvate (M00001)
Pentose phosphate pathway, non-oxidative phase, fructose-6P => ribose-5P (M00007)
Entner-Doudoroff pathway, glucose-6P => glyceraldehyde-3P + pyruvate (M00008)
Citrate cycle (TCA cycle, Krebs cycle) (M00009)
Glycine cleavage system (M00621)
Phosphate acetyltransferase-acetate kinase pathway, acetyl-CoA => acetate (M00579)
Pyruvate oxidation, pyruvate => acetyl-CoA (M00307)
Methylcitrate cycle (M00982)
